One subsystem of agita_genomic (mishakula-group/Dechloromonas_agitata_GSM), a genome-scale metabolic model of an organism or community that the file does not name: 13 reactions and 3 genes.

1. 4-Carboxymethylenebut-2-en-4-olide lactonohydrolase, EC 3.1.1.45
   H2O-c0 + 4-Carboxymethylenebut-2-en-4-olide -> H+-c0 + Maleylacetate  (cytosol)
   Genes: NZ_KI912532_1_667657_666794
   KEGG R03893; MetaNetX MNXR108508

2. 3-oxoadipate:NAD+ oxidoreductase, EC 1.3.1.32
   H+-c0 + NADH-c0 + Maleylacetate -> NAD-c0 + 3-Oxoadipate-c0  (cytosol)
   Genes: NZ_KI912532_1_1338018_1336594 or NZ_KI912532_1_1972421_1970919
   KEGG R02988; MetaNetX MNXR107871

3. 3-oxoadipate:NADP+ oxidoreductase, EC 1.3.1.32
   H+-c0 + NADPH-c0 + Maleylacetate -> NADP-c0 + 3-Oxoadipate-c0  (cytosol)
   Genes: NZ_KI912532_1_1338018_1336594 or NZ_KI912532_1_1972421_1970919
   KEGG R02989; MetaNetX MNXR107872

4. 5-fluoromuconolactone lactonohydrolase, EC 3.1.1.45
   H2O-c0 + 5-Fluoromuconolactone <-> 2 H+-c0 + Maleylacetate + F-  (cytosol)
   Genes: NZ_KI912532_1_667657_666794
   KEGG R08120; MetaNetX MNXR111699

5. 4-fluoromuconolactone lactonohydrolase, EC 3.1.1.45
   H2O-c0 + 4-Fluoromuconolactone <-> 2 H+-c0 + Maleylacetate + F-  (cytosol)
   Genes: NZ_KI912532_1_667657_666794
   KEGG R08121; MetaNetX MNXR111700

6. maleylacetate reductase, EC 1.3.1.32
   H+-c0 + NADH-c0 + 5-Methylmaleylacetate -> NAD-c0 + 2-Methyl-3-oxoadipate  (cytosol)
   Genes: NZ_KI912532_1_1338018_1336594 or NZ_KI912532_1_1972421_1970919

7. Protoanemonin lactonohydrolase, EC 3.1.1.45
   H2O-c0 + Protoanemonin -> H+-c0 + cis-Acetylacrylate  (cytosol)
   Genes: NZ_KI912532_1_667657_666794
   KEGG R05510; MetaNetX MNXR109646

8. rxn03801, EC 3.1.1.45
   H2O-c0 + cis-2-Chlorodienelactone -> H+-c0 + 2-Chloromaleylacetate  (cytosol)
   Genes: NZ_KI912532_1_667657_666794
   KEGG R05511; MetaNetX MNXR109647

9. 4-carboxymethylenebut-2-en-4-olide lactonohydrolase, EC 3.1.1.45
   H2O-c0 + 2,5-Dichloro-carboxymethylenebut-2-en-4-olide -> H+-c0 + 2,5-Dichloro-4-oxohex-2-enedioate  (cytosol)
   Genes: NZ_KI912532_1_667657_666794
   KEGG R06835; MetaNetX MNXR110580

10. 4-carboxymethylenebut-2-en-4-olide lactonohydrolase, EC 3.1.1.45
   H2O-c0 + trans-4-Carboxymethylenebut-2-en-4-olide -> H+-c0 + Maleylacetate  (cytosol)
   Genes: NZ_KI912532_1_667657_666794
   KEGG R06838; MetaNetX MNXR110582

11. 2,3,5-trichlorodienelactone lactonohydrolase, EC 3.1.1.45
   H2O-c0 + 2,3,5-Trichlorodienelactone -> H+-c0 + 2,3,5-Trichloromaleylacetate  (cytosol)
   Genes: NZ_KI912532_1_667657_666794

12. dienelactone hydrolase, EC 3.1.1.45
   H2O-c0 + 3-Chloro-2-methyldienelactone -> H+-c0 + 3-Chloro-2-methylmaleylacetate  (cytosol)
   Genes: NZ_KI912532_1_667657_666794

13. dienelactone hydrolase, EC 3.1.1.45
   H2O-c0 + 2-Chloro-5-methyl-cis-dienelactone -> H+-c0 + 2-Chloro-5-methylmaleylacetate  (cytosol)
   Genes: NZ_KI912532_1_667657_666794

Genes: NZ_KI912532_1_1338018_1336594, NZ_KI912532_1_1972421_1970919, NZ_KI912532_1_667657_666794

Subsystem: 1,4-dichlorobenzene degradation